Ether lipid metabolism in Shigella flexneri 2a str. 301
Subsystem of Shigella_1 (cgj-tang/MAMBO_MCMC_run), a genome-scale metabolic model of Shigella flexneri 2a str. 301. It holds 3 reactions and 2 genes.
The model file names no subsystems; reactions are grouped by the subsystem or pathway that their identifiers have in BiGG, VMH, KEGG or MetaCyc, so a group may be only a fragment of its pathway.

- CMP + 2 H+ + Plasmenylethanolamine <=> CDPethanolamine + 1-Alkenyl-2-acylglycerol in the cytosol_0. rxn07261 (EC 2.7.8.1), encoded by fig|198214.7.peg.99.
- CDPethanolamine + 1-Alkyl-2-acylglycerol <=> CMP + 2 H+ + 1-Alkyl-2-acylglycerophosphoethanolamine in the cytosol_0. CDPethanolamine 1 alkyl 2 acylglycerol ethanolaminephosphotransferase (EC 2.7.8.1), encoded by fig|198214.7.peg.99.
- Acetyl-CoA + 1-Alkyl-sn-glycero-3-phosphate <=> CoA + 2-Acetyl-1-alkyl-sn-glycero-3-phosphate in the cytosol_0. Acetyl-CoA:1-alkyl-sn-glycero-3-phosphate 2-O-acetyltransferase (EC 2.3.1.105), encoded by fig|198214.7.peg.1745.

Genes: fig|198214.7.peg.99, fig|198214.7.peg.1745